SRR9206296.asm1 (Gibbons-Lab/2021_microbiome_course_data): Glutamate metabolism
Organism: an organism or community that the file does not name
8 reactions and 10 genes.
The model file names no subsystems; reactions are grouped by the subsystem or pathway that their identifiers have in BiGG, VMH, KEGG or MetaCyc, so a group may be only a fragment of its pathway.

1. Glutaminase (GLUN), EC 1.4.1.13, 1.4.7.1, 3.5.1.2, 3.5.1.38, 4.3.3.6, 6.3.4.2, 6.3.5.2, 6.3.5.4, 6.3.5.5
   L-Glutamine + H2O -> L-Glutamate + Ammonium  (cytosol)
   Genes: k141_21_14 or k141_2_43 or k141_2_44 or k141_49_152 or k141_57_44
   Rhea 15889, 15890; KEGG R00256; MetaNetX MNXR100030

2. Glutamate Decarboxylase (GLUDC), EC 4.1.1.15
   L-Glutamate + H+ -> 4-Aminobutanoate + CO2  (cytosol)
   Genes: k141_49_114
   Rhea 17785, 17786; KEGG R00261; MetaNetX MNXR95942

3. Glutamate dehydrogenase  NAD (GLUDxi), EC 1.4.1.2, 1.4.1.3, 1.4.1.4
   L-Glutamate + H2O + Nicotinamide adenine dinucleotide <-> 2-Oxoglutarate + H+ + Nicotinamide adenine dinucleotide - reduced + Ammonium  (cytosol)
   Genes: k141_12_37
   Rhea 15133, 15134; KEGG R00243; MetaNetX MNXR100085

4. Glutamate dehydrogenase (NADP) (GLUDy), EC 1.4.1.13, 1.4.1.3, 1.4.1.4
   L-Glutamate + H2O + Nicotinamide adenine dinucleotide phosphate <-> 2-Oxoglutarate + H+ + Nicotinamide adenine dinucleotide phosphate - reduced + Ammonium  (cytosol)
   Genes: k141_12_37 or k141_2_212 or k141_57_44
   Rhea 11612, 11613; KEGG R00248; MetaNetX MNXR100086

5. Glutamate synthase  NADH2 (GLUSx), EC 1.4.1.14
   2-Oxoglutarate + L-Glutamine + H+ + Nicotinamide adenine dinucleotide - reduced -> 2 L-Glutamate + Nicotinamide adenine dinucleotide  (cytosol)
   Genes: k141_2_157 or k141_57_44
   Rhea 13753, 13754; KEGG R00093; MetaNetX MNXR100289

6. Glutamate synthase (NADPH) (GLUSy), EC 1.4.1.13
   2-Oxoglutarate + L-Glutamine + H+ + Nicotinamide adenine dinucleotide phosphate - reduced -> 2 L-Glutamate + Nicotinamide adenine dinucleotide phosphate  (cytosol)
   Genes: k141_2_157 or k141_57_44
   Rhea 15501, 15502; KEGG R00114; MetaNetX MNXR100291

7. Glutaminase (GLUNpp), EC 1.4.1.13, 1.4.7.1, 3.5.1.2, 3.5.1.38, 4.3.3.6, 6.3.4.2, 6.3.5.2, 6.3.5.4, 6.3.5.5
   L-Glutamine + H2O -> L-Glutamate + Ammonium  (periplasm)
   Genes: k141_64_115
   Rhea 15889, 15890; KEGG R00256; MetaNetX MNXR100030

8. UDP N acetylglucosamine diphosphorylase (UDPACGLP), EC 2.7.7.23
   N-Acetyl-D-glucosamine 1-phosphate + H+ + UTP <-> Diphosphate + UDP-N-acetyl-D-galactosamine  (cytosol)
   MetaNetX MNXR105047